Bisphenol degradation in Thermotoga neapolitana (strain ATCC 49049 / DSM 4359 / NS-E)
Subsystem of Path2Models BMID000000141116, a genome-scale metabolic model of Thermotoga neapolitana (strain ATCC 49049 / DSM 4359 / NS-E). It holds 1 reaction and 1 gene.
The model assigns no subsystems; reactions are grouped by the KEGG pathway of their KEGG reaction, so a group may be only a fragment of its pathway. Arrows are two-way because the pipeline did not curate directions.

- H(+) + NADH(2-) + 4'-hydroxyacetophenone <=> 4-(1-hydroxyethyl)phenol + NAD(+) in the intracellular. R06891 (EC 1.1.1.-), encoded by CTN_1756.